Vitamin B2 metabolism in Pseudomonas fluorescens Q8r1 96
Subsystem of AGORA2 Pseudomonas fluorescens Q8r1 96, a genome-scale metabolic model of Pseudomonas fluorescens Q8r1 96, version 2.01. It holds 14 reactions and 16 genes.
Reactions are grouped by the subsystem they have in other AGORA2 strains.

reaction | equation | compartment | EC | gene rule | PMID
3,4-Dihydroxy-2-butanone-4-phosphate synthase | D-ribulose 5-phosphate(2-) -> 3,4-dihydroxy-2-butanone 4-phosphate + Formate + proton | cytoplasm | 4.1.99.12 | 1038923.3."2756_7.peg or 1038923.3.5125_6".peg | -
riboflavin synthase | 4-(1-D-Ribitylamino)-5-aminouracil + 3,4-dihydroxy-2-butanone 4-phosphate -> 6,7-Dimethyl-8-(1-D-ribityl)lumazine + 2 Water + hydrogenphosphate | cytoplasm | 2.5.1.9 | 1038923.3."4332_8.peg or 1038923.3.5124_8".peg | -
riboflavin synthase | 2 6,7-Dimethyl-8-(1-D-ribityl)lumazine -> 4-(1-D-Ribitylamino)-5-aminouracil + Riboflavin | cytoplasm | 2.5.1.9 | 1038923.3.5126_10.peg | -
Riboflavin Kinase | ATP + Riboflavin -> ADP + FMN + proton | cytoplasm | 2.7.1.26 | 1038923.3.4933_17_19.peg | -
FMN Adenylyltransferase | ATP + FMN + proton -> Flavin adenine dinucleotide oxidized + Diphosphate | cytoplasm | 2.7.7.2 | 1038923.3.4933_17_19.peg | -
FMN reductase | FMN + proton + Nicotinamide adenine dinucleotide - reduced -> Reduced FMN + Nicotinamide adenine dinucleotide | cytoplasm | 1.5.1.29 | PFLQ8_RS16955 or PFLQ8_RS01250 or PFLQ8_RS15480 | -
diaminohydroxyphosphoribosylaminopryrimidine deaminase (25drapp) | 2,5-Diamino-6-(ribosylamino)-4-(3H)-pyrimidinone 5-phosphate + Water + proton -> 5-Amino-6-(5-phosphoribosylamino)uracil + Ammonium | cytoplasm | 3.5.4.26 | 1038923.3.5127_2_5.peg | -
5-amino-6-(5-phosphoribosylamino)uracil reductase | 5-Amino-6-(5-phosphoribosylamino)uracil + proton + Nicotinamide adenine dinucleotide phosphate - reduced -> 5-Amino-6-(5-phosphoribitylamino)uracil + Nicotinamide adenine dinucleotide phosphate | cytoplasm | 1.1.1.193 | 1038923.3.5127_2_5.peg | -
pyrimidine phosphatase | 5-Amino-6-(5-phosphoribitylamino)uracil + Water -> 4-(1-D-Ribitylamino)-5-aminouracil + hydrogenphosphate | cytoplasm | 3.1.3.- | - | -
Ferroxidase | 4 Fe2+ + 4 proton + O2 -> 4 Fe3+ + 2 Water | cytoplasm | 1.16.3.1 | PFLQ8_RS06260 | -
GTP cyclohydrolase II | GTP + 3 Water -> 2,5-Diamino-6-hydroxy-4-(5-phosphoribosylamino)-pyrimidine + Formate + 2 proton + Diphosphate | cytoplasm | 3.5.4.25 | 1038923.3."2756_7.peg or 1038923.3.5119.peg or 1038923.3.5125_6".peg | -
diaminohydroxyphosphoribosylaminopyrimidine deaminase | 2,5-Diamino-6-hydroxy-4-(5-phosphoribosylamino)-pyrimidine + Water + proton -> 5-Amino-6-(5-phosphoribosylamino)uracil + Ammonium | cytoplasm | 3.5.4.26 | PFLQ8_RS03215 and PFLQ8_RS03215 | -
GTP diphosphokinase | ATP + GTP -> AMP + Guanosine 3-diphosphate 5-triphosphate + proton | cytoplasm | 2.7.6.5 | PFLQ8_RS07235 or PFLQ8_RS00645 | -
5-Nucleotidase (dTMP) | Water + NMN -> hydrogenphosphate + N-Ribosylnicotinamide | cytoplasm | 3.1.3.35, 3.1.3.5, 3.1.3.89 | PFLQ8_RS20035 | -